A KEGG organism pathway
Organism: Auritidibacter sp. NML130574 (Prokaryotes > Bacteria > Actinomycetota > Auritidibacter)
Projected from a reference pathway through KEGG orthologs, so not all of it need apply to this organism.
Only part of this genome's gene assignments is listed here.

[Reaction sequence 1]
1. D-Fructose 6-phosphate => D-Glucosamine 6-phosphate. L-Glutamine + D-Fructose 6-phosphate <=> L-Glutamate + D-Glucosamine 6-phosphate (R00768, EC 2.6.1.16). Catalysed by glutamine---fructose-6-phosphate transaminase (isomerizing): glmS (DCC27_000525).
2. D-Glucosamine 6-phosphate => alpha-D-Glucosamine 1-phosphate. alpha-D-Glucosamine 1-phosphate <=> D-Glucosamine 6-phosphate (R02060, EC 5.4.2.10). Catalysed by phosphoglucosamine mutase: DCC27_000500.
3. alpha-D-Glucosamine 1-phosphate => N-Acetyl-alpha-D-glucosamine 1-phosphate. Acetyl-CoA + alpha-D-Glucosamine 1-phosphate <=> CoA + N-Acetyl-alpha-D-glucosamine 1-phosphate (R05332, EC 2.3.1.157). Catalysed by bifunctional UDP-N-acetylglucosamine pyrophosphorylase / glucosamine-1-phosphate N-acetyltransferase: glmU (DCC27_006030).
4. N-Acetyl-alpha-D-glucosamine 1-phosphate => UDP-N-acetyl-alpha-D-glucosamine. UTP + N-Acetyl-alpha-D-glucosamine 1-phosphate <=> Diphosphate + UDP-N-acetyl-alpha-D-glucosamine (R00416, EC 2.7.7.23). Catalysed by bifunctional UDP-N-acetylglucosamine pyrophosphorylase / glucosamine-1-phosphate N-acetyltransferase: glmU.
5. UDP-N-acetyl-alpha-D-glucosamine => UDP-N-acetyl-3-(1-carboxyvinyl)-D-glucosamine. Phosphoenolpyruvate + UDP-N-acetyl-alpha-D-glucosamine <=> UDP-N-acetyl-3-(1-carboxyvinyl)-D-glucosamine + Orthophosphate (R00660, EC 2.5.1.7). Catalysed by UDP-N-acetylglucosamine 1-carboxyvinyltransferase: murA (DCC27_001985).
6. UDP-N-acetyl-3-(1-carboxyvinyl)-D-glucosamine => UDP-N-acetylmuramate. UDP-N-acetylmuramate + NAD+ <=> UDP-N-acetyl-3-(1-carboxyvinyl)-D-glucosamine + NADH + H+ (R03191, EC 1.3.1.98). Catalysed by UDP-N-acetylmuramate dehydrogenase: DCC27_000160. Alternatively: UDP-N-acetylmuramate + NADP+ <=> UDP-N-acetyl-3-(1-carboxyvinyl)-D-glucosamine + NADPH + H+ (R03192, EC 1.3.1.98). Catalysed by UDP-N-acetylmuramate dehydrogenase: DCC27_000160.

[Reaction sequence 2]
1. D-Fructose 6-phosphate <=> D-Mannose 6-phosphate. D-Mannose 6-phosphate <=> D-Fructose 6-phosphate (R00772, EC 5.3.1.8). Catalysed by mannose-6-phosphate isomerase: manA (DCC27_006360).
2. D-Mannose 6-phosphate <=> D-Mannose 1-phosphate (R01818, EC 5.4.2.8). Catalysed by phosphomannomutase: DCC27_005925, DCC27_007395.
3. D-Mannose 1-phosphate => GDP-mannose. GTP + D-Mannose 1-phosphate <=> Diphosphate + GDP-mannose (R00885, EC 2.7.7.13). Catalysed by mannose-1-phosphate guanylyltransferase: DCC27_006560.

[Reaction sequence 3]
1. UDP-N-acetyl-alpha-D-glucosamine <=> UDP-N-acetyl-D-mannosamine (R00420, EC 5.1.3.14). Catalysed by UDP-N-acetylglucosamine 2-epimerase (non-hydrolysing): DCC27_002115.
2. UDP-N-acetyl-D-mannosamine => UDP-N-acetyl-D-mannosaminouronate. UDP-N-acetyl-D-mannosamine + 2 NAD+ + H2O <=> UDP-N-acetyl-D-mannosaminouronate + 2 NADH + 2 H+ (R03317, EC 1.1.1.336). Catalysed by UDP-N-acetyl-D-mannosaminuronic acid dehydrogenase: DCC27_002080.

[Reaction sequence 4 (genes listed for only part of it)]
1. alpha-D-Glucose => alpha-D-Glucose 6-phosphate. Polyphosphate + alpha-D-Glucose <=> Polyphosphate + alpha-D-Glucose 6-phosphate (R02189, EC 2.7.1.63). Catalysed by polyphosphate glucokinase: DCC27_004570.
2. alpha-D-Glucose 6-phosphate => D-Glucose 1-phosphate. Reaction R00959.
3. D-Glucose 1-phosphate => UDP-glucose. UTP + D-Glucose 1-phosphate <=> Diphosphate + UDP-glucose (R00289, EC 2.7.7.9). Catalysed by UTP--glucose-1-phosphate uridylyltransferase: DCC27_008615.

[Reaction sequence 5 (genes listed for only part of it)]
1. D-Glucose 1-phosphate => dTDP-glucose. dTTP + D-Glucose 1-phosphate <=> Diphosphate + dTDP-glucose (R02328, EC 2.7.7.24). Catalysed by glucose-1-phosphate thymidylyltransferase: DCC27_006145.
2. dTDP-glucose => dTDP-4-oxo-6-deoxy-D-glucose. dTDP-glucose <=> dTDP-4-oxo-6-deoxy-D-glucose + H2O (R06513, EC 4.2.1.46). Catalysed by dTDP-glucose 4,6-dehydratase: rfbB (DCC27_006140).
3. dTDP-4-oxo-6-deoxy-D-glucose => dTDP-4-dehydro-beta-L-rhamnose. Reaction R06514.
4. dTDP-4-dehydro-beta-L-rhamnose => dTDP-L-rhamnose. Reaction R02777.

[Further reactions]
  UDP-glucose => UDP-glucuronate. UDP-glucose + H2O + 2 NAD+ <=> UDP-glucuronate + 2 NADH + 2 H+ (R00286, EC 1.1.1.22). Catalysed by UDPglucose 6-dehydrogenase: DCC27_008620.
  UDP-glucose <=> UDP-alpha-D-galactose (R00291, EC 5.1.3.2). Catalysed by UDP-glucose 4-epimerase: galE (DCC27_002085).
  D-Glucose 1-phosphate => ADP-glucose. ATP + D-Glucose 1-phosphate <=> Diphosphate + ADP-glucose (R00948, EC 2.7.7.27). Catalysed by glucose-1-phosphate adenylyltransferase: glgC (DCC27_003535).
  alpha-D-Glucose 6-phosphate <=> D-Fructose 6-phosphate (R13199, EC 5.3.1.9). Catalysed by glucose-6-phosphate isomerase: DCC27_003360.
  D-Fructose => D-Fructose 6-phosphate. ATP + D-Fructose <=> ADP + D-Fructose 6-phosphate (R00760, EC 2.7.1.4). Catalysed by fructokinase: DCC27_008960.

Name of this pathway: Biosynthesis of nucleotide sugars - Auritidibacter sp. NML130574
KEGG pathway aul01250
Class: Pathway map

[Modules complete in this genome]
  UDP-GlcNAc biosynthesis, prokaryotes, Fru-6P => UDP-GlcNAc (M00909)
  UDP-MurNAc biosynthesis, Fru-6P => UDP-MurNAc (M00995)
  UDP-ManNAcA biosynthesis, UDP-GlcNAc => UDP-ManNAcA (M01014)
  GDP-Man biosynthesis, Fru-6P => GDP-Man (M01000)
